One subsystem of Model Exported from COBRA Toolbox (emilpaulitz/PCM), a genome-scale metabolic model of an organism or community that the file does not name: 21 reactions and 22 genes.

reaction | equation | compartment | EC | gene rule | PMID
L-proline:NAD+ 5-oxidoreductase | NAD+ + L-Proline <-> NADH + 2 H+, proton + (S)-1-pyrroline-5-carboxylate | chloroplast | 1.5.1.2 | - | -
2-(Nomega-L-arginino)succinate arginine-lyase (fumarate-forming) | N-(L-Arginino)succinate <-> L-Arginine + 2 H+, proton + Fumarate | chloroplast | 4.3.2.1 | ATTul_0_5G19070 | -
L-arginine amidinohydrolase | H2O, water + L-Arginine <-> L-Ornithine + Urea | chloroplast | 3.5.3.1 | At4g08870 | -
Carbamoyl-phosphate:L-ornithine carbamoyltransferase | L-Ornithine + Carbamoyl phosphate <-> Orthophosphate + L-Citrulline | chloroplast | 2.1.3.3 | ATTul_0_1G67800 | -
L-Citrulline:L-aspartate ligase (AMP-forming) | Adenosine 5-triphosphate + Aspartate + L-Citrulline -> Diphosphate, Pyrophosphate + Adenosine 5-monophosphate + N-(L-Arginino)succinate | chloroplast | 6.3.4.5 | ATTul_0_4G32210 | -
L-ornithine:2-oxo-acid aminotransferase | alpha-Ketoglutarate, 2-Oxoglutarate + L-Ornithine + H+, proton <-> Glutamate + L-glutamic | chloroplast | 2.6.1.13 | - | -
L-Aspartate:2-oxoglutarate aminotransferase | alpha-Ketoglutarate, 2-Oxoglutarate + Aspartate <-> Glutamate + Oxaloacetate | chloroplast | 2.6.1.1 | ATTul_0_2G22120 or ATTul_0_4G39480 | -
N2-Acetyl-L-ornithine:L-glutamate N-acetyltransferase | Glutamate + H+, proton + N-Acetylornithine -> L-Ornithine + N-Acetyl-L-glutamate | chloroplast | 2.3.1.35 | - | -
ATP:N-acetyl-L-glutamate 5-phosphotransferase | Adenosine 5-triphosphate + H+, proton + N-Acetyl-L-glutamate <-> Adenosine 5-diphosphate + N-Acetyl-L-glutamate 5-phosphate | chloroplast | 2.7.2.8 | ATTul_0_3G52370 | -
N-acetyl-L-glutamate-5-semialdehyde:NADP+ 5-oxidoreductase (phosphrylating) | NADP+ + Orthophosphate + H+, proton + N-Acetyl-L-glutamate 5-semialdehyde <-> NADPH + N-Acetyl-L-glutamate 5-phosphate | chloroplast | 1.2.1.38 | ATTul_0_2G19950 | -
acetyl-CoA:L-glutamate N-acetyltransferase | [FA0705] CoA 2:0 [Acetyl coenzyme A] + Glutamate + H+, proton <-> CoA + N-Acetyl-L-glutamate | chloroplast | 2.3.1.1 | At2g22910 or At2g37500 or At4g37670 | -
N2-Acetyl-L-ornithine:2-oxoglutarate aminotransferase | alpha-Ketoglutarate, 2-Oxoglutarate + H+, proton + N-Acetylornithine <-> Glutamate + N-Acetyl-L-glutamate 5-semialdehyde | chloroplast | 2.6.1.11 | ATTul_0_1G72830 | -
L-glutamate:NADP+ oxidoreductase (deaminating) | H2O, water + NADP+ + Glutamate <-> NADPH + Ammonia + alpha-Ketoglutarate, 2-Oxoglutarate + H+, proton | chloroplast | 1.4.1.13, 1.4.1.3, 1.4.1.4 | - | -
L-glutamate:NAD+ oxidoreductase (deaminating) | H2O, water + NAD+ + Glutamate <-> NADH + Ammonia + alpha-Ketoglutarate, 2-Oxoglutarate + H+, proton | chloroplast | 1.4.1.14, 1.4.1.2, 1.4.1.3 | At5g53460 | -
(spontaneous) | L-glutamic <-> H2O, water + H+, proton + (S)-1-pyrroline-5-carboxylate | chloroplast | - | - | -
L-glutamine amidohydrolase | H2O, water + Glutamine -> Ammonia + Glutamate | chloroplast | 1.4.7.1, 2.6.1.85, 6.3.4.2, 6.3.5.5 | ATTul_0_2G28140 or ATTul_0_2G40030 or ATTul_0_5G12960 or ATTul_0_5G51990 | -
CBP synthase | H2O, water + 2 Adenosine 5-triphosphate + Glutamine + Bicarbonate -> 2 Adenosine 5-diphosphate + Orthophosphate + Glutamate + 2 H+, proton + Carbamoyl phosphate | chloroplast | 6.3.5.5 | ATTul_0_1G36750 and ATTul_0_3G36640 | -
carbon-dioxide:ammonia ligase (ADP-forming,carbamate-phosphorylating) | H2O, water + 2 Adenosine 5-triphosphate + CO2, carbon dioxide + Ammonia -> 2 Adenosine 5-diphosphate + Orthophosphate + 3 H+, proton + Carbamoyl phosphate | chloroplast | 6.3.4.16 | At1g29900 | -
agmatine amidinohydrolase | H2O, water + Agmatine -> Urea + Putrescine | chloroplast | 3.5.3.11 | At4g08870 | -
N2-acetyl-L-ornithine amidohydrolase | H2O, water + N-Acetylornithine -> Acetate + L-Ornithine + H+, proton | chloroplast | 3.5.1.14, 3.5.1.16 | - | -
L-arginine carboxy-lyase (agmatine-forming) | L-Arginine -> CO2, carbon dioxide + Agmatine | chloroplast | 4.1.1.19 | At2g16500 or At4g34710 | -

Subsystem: Arginine and proline metabolism